Pathway: Citrate cycle (TCA cycle) - Vibrio cholerae O49 1154-74
KEGG pathway vcx00020
Organism: Vibrio cholerae O49 1154-74 (Prokaryotes > Bacteria > other Gammaproteobacteria > Vibrio)
The steps and any description are KEGG's general ones. This genome's genes are matched to them by orthology.
Class: Metabolism > Carbohydrate metabolism

[Citrate cycle (TCA cycle, Krebs cycle) (module M00009, complete in this genome)]
1. Acetyl-CoA + Oxaloacetate <=> Citrate. Citrate + CoA <=> Acetyl-CoA + H2O + Oxaloacetate (R00351, EC 2.3.3.1, 2.3.3.5). Catalysed by citrate synthase: gltA (VAA049_789); 2-methylcitrate synthase: VAA049_1461.
2. Citrate <=> Isocitrate. Citrate <=> cis-Aconitate + H2O (R01325, EC 4.2.1.3). Catalysed by aconitate hydratase 2 / 2-methylisocitrate dehydratase: acnB (VAA049_3089). Then: Isocitrate <=> cis-Aconitate + H2O (R01900, EC 4.2.1.3). Catalysed by aconitate hydratase 2 / 2-methylisocitrate dehydratase: acnB. Alternatively: Citrate <=> Isocitrate (R01324, EC 4.2.1.3). Catalysed by aconitate hydratase 2 / 2-methylisocitrate dehydratase: acnB.
3. Isocitrate => 2-Oxoglutarate. Isocitrate + NADP+ <=> Oxalosuccinate + NADPH + H+ (R01899, EC 1.1.1.42). Catalysed by isocitrate dehydrogenase: VAA049_2598. Then: Oxalosuccinate <=> 2-Oxoglutarate + CO2 (R00268, EC 1.1.1.42). Catalysed by isocitrate dehydrogenase: VAA049_2598. Alternatively: Isocitrate + NADP+ <=> 2-Oxoglutarate + CO2 + NADPH + H+ (R00267, EC 1.1.1.42). Catalysed by isocitrate dehydrogenase: VAA049_2598.
4. 2-Oxoglutarate + Enzyme N6-(lipoyl)lysine => [Dihydrolipoyllysine-residue succinyltransferase] S-succinyldihydrolipoyllysine. 2-Oxoglutarate + Thiamin diphosphate <=> 3-Carboxy-1-hydroxypropyl-ThPP + CO2 (R00621, EC 1.2.4.2). Catalysed by 2-oxoglutarate dehydrogenase E1 component: sucA (VAA049_794). Then: 3-Carboxy-1-hydroxypropyl-ThPP + Enzyme N6-(lipoyl)lysine <=> [Dihydrolipoyllysine-residue succinyltransferase] S-succinyldihydrolipoyllysine + Thiamin diphosphate (R03316, EC 1.2.4.2). Catalysed by 2-oxoglutarate dehydrogenase E1 component: sucA. Alternatively: 2-Oxoglutarate + Enzyme N6-(lipoyl)lysine <=> [Dihydrolipoyllysine-residue succinyltransferase] S-succinyldihydrolipoyllysine + CO2 (R01700, EC 1.2.4.2). Catalysed by 2-oxoglutarate dehydrogenase E1 component: sucA.
5. [Dihydrolipoyllysine-residue succinyltransferase] S-succinyldihydrolipoyllysine <=> Succinyl-CoA + Enzyme N6-(dihydrolipoyl)lysine. Succinyl-CoA + Enzyme N6-(dihydrolipoyl)lysine <=> CoA + [Dihydrolipoyllysine-residue succinyltransferase] S-succinyldihydrolipoyllysine (R02570, EC 2.3.1.61). Catalysed by 2-oxoglutarate dehydrogenase E2 component (dihydrolipoamide succinyltransferase): sucB (VAA049_795).
6. Enzyme N6-(dihydrolipoyl)lysine <=> Enzyme N6-(lipoyl)lysine. Enzyme N6-(dihydrolipoyl)lysine + NAD+ <=> Enzyme N6-(lipoyl)lysine + NADH + H+ (R07618, EC 1.8.1.4). Catalysed by dihydrolipoyl dehydrogenase: VAA049_260, lpdA (VAA049_483).
7. Succinyl-CoA <=> Succinate. ATP + Succinate + CoA <=> ADP + Orthophosphate + Succinyl-CoA (R00405, EC 6.2.1.5). Catalysed by succinyl-CoA synthetase alpha subunit: sucD (VAA049_797); succinyl-CoA synthetase beta subunit: sucC (VAA049_796).
8. Succinate <=> Fumarate. Quinone + Succinate <=> Hydroquinone + Fumarate (R02164, EC 1.3.5.1). Catalysed by succinate dehydrogenase flavoprotein subunit: sdhA (VAA049_792); succinate dehydrogenase iron-sulfur subunit: VAA049_793; succinate dehydrogenase cytochrome b subunit: sdhC (VAA049_790); succinate dehydrogenase membrane anchor subunit: sdhD (VAA049_791); succinate dehydrogenase flavoprotein subunit: frdA (VAA049_246); succinate dehydrogenase iron-sulfur subunit: VAA049_245; succinate dehydrogenase subunit C: VAA049_244; succinate dehydrogenase subunit D: VAA049_243.
9. Fumarate <=> (S)-Malate. (S)-Malate <=> Fumarate + H2O (R01082, EC 4.2.1.2). Catalysed by fumarate hydratase, class I: VAA049_1491; fumarate hydratase, class II: VAA049_1229.
10. (S)-Malate <=> Oxaloacetate. (S)-Malate + NAD+ <=> Oxaloacetate + NADH + H+ (R00342, EC 1.1.1.37). Catalysed by malate dehydrogenase: mdh (VAA049_3243).

[Pyruvate oxidation, pyruvate => acetyl-CoA (module M00307, complete in this genome)]
1. Pyruvate + Thiamin diphosphate => 2-(alpha-Hydroxyethyl)thiamine diphosphate. Pyruvate + Thiamin diphosphate <=> 2-(alpha-Hydroxyethyl)thiamine diphosphate + CO2 (R00014, EC 1.2.4.1). Catalysed by pyruvate dehydrogenase E1 component: aceE (VAA049_481).
2. 2-(alpha-Hydroxyethyl)thiamine diphosphate + Enzyme N6-(lipoyl)lysine <=> [Dihydrolipoyllysine-residue acetyltransferase] S-acetyldihydrolipoyllysine + Thiamin diphosphate (R03270, EC 1.2.4.1). Catalysed by pyruvate dehydrogenase E1 component: aceE.
3. [Dihydrolipoyllysine-residue acetyltransferase] S-acetyldihydrolipoyllysine <=> Acetyl-CoA + Enzyme N6-(dihydrolipoyl)lysine. Acetyl-CoA + Enzyme N6-(dihydrolipoyl)lysine <=> CoA + [Dihydrolipoyllysine-residue acetyltransferase] S-acetyldihydrolipoyllysine (R02569, EC 2.3.1.12). Catalysed by pyruvate dehydrogenase E2 component (dihydrolipoyllysine-residue acetyltransferase): aceF (VAA049_482).
Alternative to steps 1-3: Pyruvate => Acetyl-CoA. Pyruvate + CoA + NAD+ <=> Acetyl-CoA + CO2 + NADH + H+ (R00209, EC 1.2.1.104). Catalysed by pyruvate dehydrogenase E1 component: aceE; dihydrolipoyl dehydrogenase: VAA049_260, lpdA; pyruvate dehydrogenase E2 component (dihydrolipoyllysine-residue acetyltransferase): aceF. Alternatively: 2 Reduced ferredoxin + Acetyl-CoA + CO2 + 2 H+ <=> 2 Oxidized ferredoxin + Pyruvate + CoA (R01196, EC 1.2.7.1). Catalysed by pyruvate-ferredoxin/flavodoxin oxidoreductase: nifJ (VAA049_2414). Alternatively: Pyruvate + CoA + Oxidized flavodoxin <=> Acetyl-CoA + CO2 + Reduced flavodoxin (R10866, EC 1.2.8.1). Catalysed by pyruvate-ferredoxin/flavodoxin oxidoreductase: nifJ.
4. Enzyme N6-(dihydrolipoyl)lysine <=> Enzyme N6-(lipoyl)lysine. Reaction R07618 (VAA049_260, lpdA), as in step 6 of module M00009.

[Further reactions]
Oxaloacetate => Phosphoenolpyruvate. ATP + Oxaloacetate <=> ADP + Phosphoenolpyruvate + CO2 (R00341, EC 4.1.1.49). Catalysed by phosphoenolpyruvate carboxykinase (ATP): pckA (VAA049_162).

[Modules complete in this genome]
Citrate cycle, first carbon oxidation, oxaloacetate => 2-oxoglutarate (M00010)
Citrate cycle, second carbon oxidation, 2-oxoglutarate => oxaloacetate (M00011)
Gluconeogenesis, oxaloacetate => fructose-6P (M00003)
Citrate cycle (TCA cycle, Krebs cycle) (M00009)
Pyruvate oxidation, pyruvate => acetyl-CoA (M00307)
Methylcitrate cycle (M00982)
